39488.252 (emmamglass/ProbioticsAndWomensHealth): Tyrosine metabolism
Organism: Anaerobutyricum hallii
5 reactions and 5 genes.
The model file names no subsystems; reactions are grouped by the subsystem or pathway that their identifiers have in BiGG, VMH, KEGG or MetaCyc, so a group may be only a fragment of its pathway.
The model names genes by KEGG entries, such as fsu:Fisuc_1458. These are probably homologs, not this organism's own genes.

1. 3,4-Dihydroxyphenylglycolaldehyde Reductase, EC 1.1.1.1
   3,4-Dihydroxymandelaldehyde + NADH + H+ <=> 3,4-Dihydroxyphenylethyleneglycol + NAD  (cytosol)
   Genes: fsu:Fisuc_1458 or toc:Toce_0214

2. 3-Hydroxyphenylacetate,NADH:oxygen oxidoreductase (3-hydroxylating), EC 1.14.13.3, 1.14.14.9
   3-Hydroxyphenylacetate + NADH + O2 + H+ => Homoprotocatechuate + H2O + NAD  (cytosol)
   Genes: fcl:A4G17_04940

3. 4-hydroxyphenylacetate,NADH:oxygen oxidoreductase (3-hydroxylating), EC 1.14.13.3, 1.14.14.9
   4-Hydroxyphenylacetate + NADH + O2 + H+ => Homoprotocatechuate + H2O + NAD  (cytosol)
   Genes: fcl:A4G17_04940

4. Gentisate:oxygen 1,2-oxidoreductase (decyclizing), EC 1.13.11.4
   Gentisate + O2 => Maleylpyruvate + H+  (cytosol)
   Genes: ssy:SLG_11270

5. 3-(4-Hydroxyphenyl)pyruvate keto-enol-isomerase, EC 5.3.2.1
   p-hydroxyphenylpyruvate => 4-Hydroxy-enol-phenylpyruvate  (cytosol)
   Genes: tsh:Tsac_1471